One subsystem of batch_ecHMR2 (SysBioChalmers/EnzymeConstrained_humanModels), a genome-scale metabolic model of Homo sapiens: 12 reactions and 6 genes.

reaction | equation | compartment | EC | gene rule | PMID
Stearoyl Coenzyme A 9-Desaturase | H+ + myristoyl-CoA + NADPH + O2 -> (9E)-tetradecenoyl-CoA + 2 H2O + NADP+ | cytosol | - | SCD or SCD5 | -
Stearoyl Coenzyme A 9-Desaturase | H+ + myristoyl-CoA + NADPH + O2 -> (7Z)-tetradecenoyl-CoA + 2 H2O + NADP+ | cytosol | - | SCD or SCD5 | -
Stearoyl Coenzyme A 9-Desaturase | H+ + myristoyl-CoA + NADPH + O2 -> 5-tetradecenoyl-CoA + 2 H2O + NADP+ | cytosol | - | SCD or SCD5 | -
HMR_2286 | H+ + NADPH + O2 + palmitoyl-CoA -> 2 H2O + NADP+ + palmitoleoyl-CoA | cytosol | - | SCD or SCD5 | -
Stearoyl Coenzyme A 9-Desaturase | H+ + NADPH + O2 + palmitoyl-CoA -> 7-hexadecenoyl-CoA + 2 H2O + NADP+ | cytosol | - | SCD or SCD5 | -
Stearoyl Coenzyme A 9-Desaturase | H+ + NADPH + O2 + stearoyl-CoA -> (13Z)-octadecenoyl-CoA + 2 H2O + NADP+ | cytosol | - | SCD or SCD5 | -
Stearoyl Coenzyme A 9-Desaturase | H+ + NADPH + O2 + stearoyl-CoA -> cis-vaccenoyl-CoA + 2 H2O + NADP+ | cytosol | - | SCD or SCD5 | -
HMR_2294 | H+ + NADPH + O2 + stearoyl-CoA -> 2 H2O + NADP+ + oleoyl-CoA | cytosol | - | SCD or SCD5 or FADS6 | -
HMR 2359 | H+ + NADPH + O2 + oleoyl-CoA -> (6Z,9Z)-octadecadienoyl-CoA + 2 H2O + NADP+ | cytosol | - | FADS2 or FADS1 or FADS3 | -
Stearoyl Coenzyme A 9-Desaturase | H+ + NADPH + O2 + stearoyl-CoA -> (9E)-octadecenoyl-CoA + 2 H2O + NADP+ | cytosol | - | SCD or SCD5 | -
Stearoyl Coenzyme A 9-Desaturase | H+ + NADPH + O2 + stearoyl-CoA -> (7Z)-octadecenoyl-CoA + 2 H2O + NADP+ | cytosol | - | SCD or SCD5 | -
HMR 2365 | (8Z,11Z)-eicosadienoyl-CoA + H+ + NADPH + O2 -> (5Z,8Z,11Z)-eicosatrienoyl-CoA + 2 H2O + NADP+ | cytosol | - | FADS2 or FADS1 or FADS3 | -

Subsystem: Fatty acid desaturation (even-chain)